One subsystem of 97138.0 (lanl/friendlyNets), a genome-scale metabolic model of Clostridium sp. MD294: 10 reactions and 5 genes.
The model file names no subsystems; reactions are grouped by the subsystem or pathway that their identifiers have in BiGG, VMH, KEGG or MetaCyc, so a group may be only a fragment of its pathway.

reaction | equation | compartment | EC | gene rule | PMID
L-Tyrosine:2-oxoglutarate aminotransferase | 2-Oxoglutarate + L-Tyrosine <=> L-Glutamate + p-hydroxyphenylpyruvate | cytosol | 2.6.1.1, 2.6.1.5, 2.6.1.57 | USF28821.1 or USF30973.1 or USF30973.1 or USF30973.1 or USF28703.1 or USF28808.1 or USF29638.1 | -
all-trans-octaprenyl-diphosphate:4-hydroxybenzoate 3-octaprenyltransferase | 4-Hydroxybenzoate + Farnesylfarnesylgeraniol => 3-Octaprenyl-4-hydroxybenzoate + PPi + H+ | cytosol | 2.5.1.-, 2.5.1.39 | - | -
Chorismate hydroxymutase | Chorismate => Isochorismate | cytosol | 5.4.4.2, 5.4.99.6 | - | -
2-succinyl-5-enolpyruvyl-6-hydroxy-3-cyclohexene-1-carboxylate synthase | 2-Oxoglutarate + H+ + Isochorismate => CO2 + 2-Succinyl-5-enolpyruvyl-6-hydroxy-3-cyclohexene-1-carboxylate | cytosol | 2.2.1.9 | - | -
2-succinyl-6-hydroxy-2,4-cyclohexadiene-1-carboxylate synthase | 2-Succinyl-5-enolpyruvyl-6-hydroxy-3-cyclohexene-1-carboxylate => SHCHC + Pyruvate | cytosol | 4.2.99.20 | - | -
(1R,6R)-6-hydroxy-2-succinylcyclohexa-2,4-diene-1-carboxylate hydrolyase (2-succinylbenzoate-forming) | SHCHC => H2O + Succinylbenzoate | cytosol | 4.2.1.113 | - | -
O-Succinylbenzoate:CoA ligase (AMP-forming) | Succinylbenzoate + ATP + CoA => PPi + AMP + H+ + Succinylbenzoyl-CoA | cytosol | 6.2.1.26 | - | -
rxn03396 | 2-Octaprenyl-6-methoxyphenol + NADPH + O2 => H2O + NADP + H+ + 2-Octaprenyl-6-methoxy-1,4-benzoquinone | cytosol | 1.14.13.- | - | -
rxn03397_c0 | 2-Octaprenyl-6-methoxy-1,4-benzoquinone + S-Adenosyl-L-methionine => 2-Octaprenyl-3-methyl-6-methoxy-1,4-benzoquinone + S-Adenosyl-homocysteine + H+ | cytosol | 2.1.1.201 | - | -
2-Octaprenyl-3-methyl-6-methoxy-1,4-benzoquinone ,NADPH2:oxygen oxidoreductase | NADPH + O2 + H+ + 2-Octaprenyl-3-methyl-6-methoxy-1,4-benzoquinone => 2-Octaprenyl-3-methyl-5-hydroxy-6-methoxy-1,4-benzoquinone + H2O + NADP | cytosol | 1.14.13.- | - | -

Subsystem: Ubiquinone and other terpenoid-quinone biosynthesis